Phospholipid Biosynthesis CL(10:0/10:0/10:0/10:0) (SMP0552675)

Organism: Parabacteroides sp. 2_1_7
Category: Metabolite Pathway / Metabolic
Propagated by homology from SMP0001758

Summary:
Phospholipids are membrane components in E. coli. The major phospholipids of E. coli are phosphatidylethanolamine, phosphatidylglycerol, and cardiolipin. All phospholipids contain sn-glycerol-3-phosphate esterified with fatty acids at the sn-1 and sn-2 positions. The reaction starts from a glycerone phosphate (dihydroxyacetone phosphate) produced in glycolysis. The glycerone phosphate is transformed into an sn-glycerol 3-phosphate (glycerol 3 phosphate) by NADPH-driven glycerol-3-phosphate dehydrogenase. sn-Glycerol 3-phosphate is transformed to a 1-acyl-sn-glycerol 3-phosphate (lysophosphatidic acid). This can be achieved by an sn-glycerol-3-phosphate acyltransferase that interacts either with a long-chain acyl-CoA or with an acyl-[acp]. The 1-acyl-sn-glycerol 3-phosphate is transformed into a 1,2-diacyl-sn-glycerol 3-phosphate (phosphatidic acid) through a 1-acylglycerol-3-phosphate O-acyltransferase. This compound is then converted into a CPD-diacylglycerol through a CTP phosphatidate cytididyltransferase. CPD-diacylglycerol can be transformed either into an L-1-phosphatidylserine or an L-1-phosphatidylglycerol-phosphate through a phosphatidylserine synthase or a phosphatidylglycerophosphate synthase, respectively. The L-1-phosphatidylserine transforms into L-1-phosphatidylethanolamine through a phosphatidylserine decarboxylase. On the other hand, L-1-phosphatidylglycerol-phosphate gets transformed into an L-1-phosphatidyl-glycerol through a phosphatidylglycerophosphatase. These 2 products combine to produce a cardiolipin and an ethanolamine. The L-1 phosphatidyl-glycerol can also interact with cardiolipin synthase resulting in a glycerol and a cardiolipin.